Cardiolipin Biosynthesis CL(10:0/i-18:0/a-25:0/a-25:0) (SMP0256538)

Organism: Mus musculus
Category: Metabolite Pathway / Metabolic

Summary:
Cardiolipin (CL) is an important component of the inner mitochondrial membrane where it constitutes about 20% of the total lipid composition. It is essential for the optimal function of numerous enzymes that are involved in mitochondrial energy metabolism (Wikipedia). Cardiolipin biosynthesis occurs mainly in the mitochondria, but there also exists an alternative synthesis route for CDP-diacylglycerol that takes place in the endoplasmic reticulum. This second route may supplement this pathway. All membrane-localized enzymes are coloured dark green in the image. First, dihydroxyacetone phosphate (or glycerone phosphate) from glycolysis is used by the cytosolic enzyme glycerol-3-phosphate dehydrogenase [NAD(+)] to synthesize sn-glycerol 3-phosphate. Second, the mitochondrial outer membrane enzyme glycerol-3-phosphate acyltransferase esterifies an acyl-group to the sn-1 position of sn-glycerol 3-phosphate to form 1-acyl-sn-glycerol 3-phosphate (lysophosphatidic acid or LPA). Third, the enzyme 1-acyl-sn-glycerol-3-phosphate acyltransferase converts LPA into phosphatidic acid (PA or 1,2-diacyl-sn-glycerol 3-phosphate) by esterifying an acyl-group to the sn-2 position of the glycerol backbone. PA is then transferred to the inner mitochondrial membrane to continue cardiolipin synthesis. Fourth, magnesium-dependent phosphatidate cytidylyltransferase catalyzes the conversion of PA into CDP-diacylglycerol. Fifth, CDP-diacylglycerol--glycerol-3-phosphate 3-phosphatidyltransferase synthesizes phosphatidylglycerophosphate (PGP). Sixth, phosphatidylglycerophosphatase and protein-tyrosine phosphatase dephosphorylates PGP to form phosphatidylglycerol (PG). Last, cardiolipin synthase catalyzes the synthesis of cardiolipin by transferring a phosphatidyl group from a second CDP-diacylglycerol to PG. It requires a divalent metal cation cofactor.

Proteins:
Glycerol-3-phosphate dehydrogenase [NAD(+)], cytoplasmic (Gpd1, P13707); Glycerol-3-phosphate dehydrogenase [NAD(+)], cytoplasmic (Gpd1, Q5DTS5); 1-Acyl-sn-glycerol-3-phosphate acyltransferase epsilon (Agpat5, Q9D1E8); 1-acyl-sn-glycerol-3-phosphate acyltransferase epsilon (Agpat5, Q8CGN6); Phosphatidate cytidylyltransferase 2 (Cds2, Q99L43); Phosphatidate cytidylyltransferase 2 (Cds2, Q6NSU1); CDP-diacylglycerol--glycerol-3-phosphate 3-phosphatidyltransferase, mitochondrial (Pgs1, Q8BHF7); CDP-diacylglycerol--glycerol-3-phosphate 3-phosphatidyltransferase, mitochondrial (Pgs1, Q8R4R7); Phosphatidylglycerophosphatase and protein-tyrosine phosphatase 1 (Ptpmt1, Q66GT5); Phosphatidylglycerophosphatase and protein-tyrosine phosphatase 1 (Ptpmt1, Q9D622); Glycerol-3-phosphate acyltransferase; Cardiolipin synthase

Genes in the diagram:
Gpam, Crls1

Metabolites:
CDP-DG(a-25:0/a-25:0); Coenzyme A; Cytidine monophosphate; Cytidine triphosphate; Decanoyl-CoA; Dihydroxyacetone phosphate; Glycerol 3-phosphate; Hydrogen Ion; Isooctadecanoyl-CoA; LysoPA(10:0/0:0); NAD; NADH; PA(10:0/i-18:0); PG(16:0/16:0); Phosphate; Pyrophosphate; Water

Reactions among these elements:
1. Dihydroxyacetone phosphate + NADH => Glycerol 3-phosphate + NAD; catalyst: Glycerol-3-phosphate dehydrogenase [NAD(+)], cytoplasmic (Gpd1)
2. Decanoyl-CoA + Glycerol 3-phosphate => Coenzyme A + LysoPA(10:0/0:0); catalyst: Glycerol-3-phosphate acyltransferase (Gpam), glycerol-3-phosphate acyltransferase
3. LysoPA(10:0/0:0) + Isooctadecanoyl-CoA => Coenzyme A + PA(10:0/i-18:0); catalyst: 1-Acyl-sn-glycerol-3-phosphate acyltransferase epsilon

References:
PMID 3027100, PMID 3755721, PMID 3015943, PMID 1721057, PMID 16682971, PMID 16141072